Mycolic acid pathway in Mycobacterium tuberculosis H37Rv
Subsystem of iEK1008 (mtefagh/sparseQFCA.jl), a genome-scale metabolic model of Mycobacterium tuberculosis H37Rv. It holds 3 reactions and 40 genes.
The model file names no subsystems; reactions are grouped by the subsystem or pathway that their identifiers have in BiGG, VMH, KEGG or MetaCyc, so a group may be only a fragment of its pathway.

- 0.5 C78-alpha-mycolate-PP + 1.5 H2O + 1.5 Alpha,alpha-Trehalose 6-mycolate + 0.5 Alpha,alpha'-Trehalose 6-phosphate -> 2.5 H+ + 0.5 Phosphate + 0.5 D-Mannosyl-1-phosphoundecaprenol + Trehalose dimycolate (alpha mycolate + ketomycolate) + Trehalose in the compartment. MNXR90624, encoded by fbpC [Rv0129c] and fbpB [Rv1886c] and fbpD [Rv3803c] and fbpA [Rv3804c] and Rv3400 and Rv1288.
- 1.75 H2O + 0.25 Keto mycolate (2 cyclopropanated rings) + 0.25 Keto mycolate (1 cyclopropanated rings) + 0.25 Methoxy mycolate (2 cyclopropanated rings) + 0.25 Mycolate (2 cyclopropanated rings) + D-Mannosyl-1-phosphoundecaprenol -> C78-alpha-mycolate-PP + 1.5 CO2 + 6 H+ in the compartment. MYCOE, encoded by Rv3802c.
- 2.92418e-18 1,4-alpha-D-glucan + 0.784088 3-Methyl-2-oxobutanoate + Acetyl-CoA + 23.3477 ATP C10H12N5O13P3 + 2589.67 (E,E,E,E,E,E,E,Z,Z) Decaprenyl diphosphate + 6.294e-20 DUMP C9H11N2O8P + 17.1375 Iron (Fe3+) + 83.3943 Farnesyl diphosphate + 2.48651e-19 D-Glucose 6-phosphate + L-Glutamate + 516.781 GTP C10H12N5O14P3 + Bicarbonate + 0.551138 Hydroxymethylbilane + 4.33681e-15 Hypoxanthine + 56.9008 Indole + 3256.83 Isopentenyl diphosphate + 0.00856875 Mycobactin S + 0.00856875 Mycobactin T + 0.777124 NADPH + 2.17017 5-Phospho-alpha-D-ribose 1-diphosphate + 0.215912 Pyruvate + 4.33681e-15 Alpha-D-Ribose 1-phosphate + 314.397 Alpha-D-Ribose 5-phosphate + 1.74383e-15 D-Ribulose 5-phosphate + 56.9008 L-Serine + 0.777124 Oxidized thioredoxin + 4.66146 Trehalose + 10.7537 L-Tyrosine + 2.29157e-13 UDPglucose + 316.234 Uracil + 1.95864e-15 Urea CH4N2O + 2.61805e-16 Urea CH4N2O + 516.781 Uridine + 0.333333 Xanthine + 4.21018 D-Xylulose -> 22.3477 ADP C10H12N5O10P2 + 2-Oxoglutarate + 0.215912 L-Alanine + AMP C10H12N5O7P + 2.22045e-15 CO2 + 6.294e-20 DUDP C9H11N2O11P2 + 17.1375 Iron (Fe3+) + 4.66146 D-Glucose 1-phosphate + 516.781 GDP C10H12N5O11P2 + 4.66146 D-Glucose + 353.711 H2O + 511.46 H+ + 10.7537 H+ + 4.33681e-15 Inosine + Malonyl CoA C24H33N7O19P3S + 0.777124 NADP+ + 4.44089e-15 Ammonium + 13.476 Phosphate + 3260 Diphosphate + 314.397 Pseudouridine 5 phosphate C9H11N2O9P + 0.777124 Reduced thioredoxin + 2.48651e-19 Alpha,alpha'-Trehalose 6-phosphate + 56.9008 L-Tryptophan + 10.7537 L-Tyrosine + 2673.07 Undecaprenyl diphosphate + 1.69204e-17 UDP C9H11N2O12P2 + 2.29157e-13 UDPgalactose + 518.618 UMP C9H11N2O9P + 0.551138 Uroporphyrinogen III + 0.784088 L-Valine + 1.7909e-47 L-Valine + 0.333333 Xanthosine 5'-phosphate + 4.21018 D-Xylulose 5-phosphate in the compartment. ACCA3, encoded by accA3 [Rv3285] and accD3 [Rv0904c] and birA [Rv3279c] and deoD [Rv3307] and rpiB [Rv2465c] and trxB2 [Rv3913] and otsA [Rv3490] and Rv3401 and treZ [Rv1562c] and treY [Rv1563c] and treX [Rv1564c] and trpB [Rv1612] and trpA [Rv1613] and Rv2361c and galE1 [Rv3634c] and cmk [Rv1712] and pyrH [Rv2883c] and hemD [Rv0511] and upp [Rv3309c] and ureA [Rv1848] and ureB [Rv1849] and ureC [Rv1850] and ureF [Rv1851] and ureG [Rv1852] and ureD [Rv1853] and ilvE [Rv2210c] and irtA [Rv1348] and irtB [Rv1349] and viuB [Rv2895c] and aspB [Rv3565] and hpt [Rv3624c] and xylB [Rv0729] and Rv3300c.

Genes: fbpC, fbpB, fbpD, fbpA, Rv3400, Rv1288, accA3, accD3, birA, deoD, rpiB, trxB2, otsA, Rv3401, treZ, treY, treX, trpB, trpA, Rv2361c, galE1, cmk, pyrH, hemD, upp, ureA, ureB, ureC, ureF, ureG, ureD, ilvE, irtA, irtB, viuB, aspB, hpt, xylB, Rv3300c, Rv3802c